S46_minglc_871_04-11-2021 (andreas-wagner-uzh/community-assembly-2022): Flavonoid biosynthesis
Organism: an organism or community that the file does not name
6 reactions.
The model file names no subsystems; reactions are grouped by the subsystem or pathway that their identifiers have in BiGG, VMH, KEGG or MetaCyc, so a group may be only a fragment of its pathway.

- NADPH + H+ + Taxifolin → NADP + Resivit in the cytosol. leucocyanidin:NADP+ 4-oxidoreductase, no gene assigned.
- 3 Malonyl-CoA + Feruloyl-CoA → 4 CoA + 3 CO2 + Homoeriodictyol chalcone in the cytosol. malonyl-CoA:feruloyl-CoA malonyltransferase (cyclizing), no gene assigned.
- 3 Malonyl-CoA + Caffeoyl-CoA → 4 CoA + 3 CO2 + Eriodictyol chalcone in the cytosol. malonyl-CoA:caffeoyl-CoA malonyltransferase (cyclizing), no gene assigned.
- Eriodictyol chalcone → Eriodictyol in the cytosol. rxn07781, no gene assigned.
- NADPH + H+ + Aromadendrin → NADP + cis-3,4-Leucopelargonidin in the cytosol. cis-3,4-leucopelargonidin:NADP+ 4-oxidoreductase, no gene assigned.
- O2 + 2-Oxoglutarate + cis-3,4-Leucopelargonidin → H2O + CO2 + Succinate + Aromadendrin in the cytosol. leucocyanidin,2-oxoglutarate:oxygen oxidoreductase, no gene assigned.